1338.85 (emmamglass/Bacterial_Pathogens_GENRE_Database): Fatty acid elongation
Organism: Streptococcus intermedius
9 reactions and 2 genes.
The model file names no subsystems; reactions are grouped by the subsystem or pathway that their identifiers have in BiGG, VMH, KEGG or MetaCyc, so a group may be only a fragment of its pathway.
Identifiers like rst:ATY39_10555 are KEGG genes, often of other species, which seem to stand in for this genome's matching genes.

1. long-chain fatty-acyl-CoA hydrolase, EC 3.1.2.2
   Long-chain acyl-CoA + H2O ⇌ Higher fatty acid + CoA + 2 H+  (cytosol)
   Genes: rst:ATY39_10555

2. Palmitoyl-Coa Deacylase, EC 3.1.2.2, 3.1.2.22
   Palmitoyl-CoA + H2O → Palmitate + CoA + H+  (cytosol)
   Genes: rst:ATY39_10555

3. Enoyl-Coa Hydratase (C8:0), EC 4.2.1.17, 4.2.1.74
   (S)-Hydroxyoctanoyl-CoA ⇌ (2E)-Octenoyl-CoA + H2O  (cytosol)
   Genes: dex:HWD60_13890

4. Enoyl-Coa Hydratase (C6:0), EC 4.2.1.-, 4.2.1.17, 4.2.1.74
   (S)-Hydroxyhexanoyl-CoA ⇌ (2E)-Hexenoyl-CoA + H2O  (cytosol)
   Genes: dex:HWD60_13890

5. Enoyl-Coa Hydratase (C14:0), EC 4.2.1.17, 4.2.1.74
   (S)-3-Hydroxytetradecanoyl-CoA ⇌ (2E)-Tetradecenoyl-CoA + H2O  (cytosol)
   Genes: dex:HWD60_13890

6. Enoyl-Coa Hydratase (C12:0), EC 4.2.1.17, 4.2.1.74
   (S)-3-Hydroxydodecanoyl-CoA ⇌ (2E)-Dodecenoyl-CoA + H2O  (cytosol)
   Genes: dex:HWD60_13890

7. Enoyl-Coa Hydratase (C10:0), EC 4.2.1.17, 4.2.1.74
   (S)-Hydroxydecanoyl-CoA ⇌ (2E)-Decenoyl-CoA + H2O  (cytosol)
   Genes: dex:HWD60_13890

8. (3S)-3-Hydroxyacyl-CoA hydro-lyase, EC 4.2.1.-, 4.2.1.134, 4.2.1.17
   (S)-3-Hydroxyacyl-CoA ⇌ trans-2-Enoyl-CoA + H2O  (cytosol)
   Genes: dex:HWD60_13890

9. Enoyl-Coa Hydratase (C16:0), EC 4.2.1.17, 4.2.1.74
   (S)-3-Hydroxyhexadecanoyl-CoA ⇌ (2E)-Hexadecenoyl-CoA + H2O  (cytosol)
   Genes: dex:HWD60_13890